# Cardiolipin Biosynthesis CL(i-12:0/i-16:0/a-21:0/i-13:0) (SMP0052434, PW053342)

Organism: Homo sapiens
Category: Disease

## Description
Cardiolipin (CL) is an important component of the inner mitochondrial membrane where it constitutes about 20% of the total lipid composition. It is essential for the optimal function of numerous enzymes that are involved in mitochondrial energy metabolism. (Wikipedia) Cardiolipin biosynthesis occurs mainly in the mitochondria, but there also exists an alternative synthesis route for CDP-diacylglycerol that takes place in the endoplasmic reticulum. This second route may supplement this pathway. All membrane-localized enzymes are coloured dark green in the image. First, dihydroxyacetone phosphate (or glycerone phosphate) from glycolysis is used by the cytosolic enzyme glycerol-3-phosphate dehydrogenase [NAD(+)] to synthesize sn-glycerol 3-phosphate. Second, the mitochondrial outer membrane enzyme glycerol-3-phosphate acyltransferase esterifies an acyl-group to the sn-1 position of sn-glycerol 3-phosphate to form 1-acyl-sn-glycerol 3-phosphate (lysophosphatidic acid or LPA). Third, the enzyme 1-acyl-sn-glycerol-3-phosphate acyltransferase converts LPA into phosphatidic acid (PA or 1,2-diacyl-sn-glycerol 3-phosphate) by esterifying an acyl-group to the sn-2 position of the glycerol backbone. PA is then transferred to the inner mitochondrial membrane to continue cardiolipin synthesis. Fourth, magnesium-dependent phosphatidate cytidylyltransferase catalyzes the conversion of PA into CDP-diacylglycerol. Fifth, CDP-diacylglycerol--glycerol-3-phosphate 3-phosphatidyltransferase synthesizes phosphatidylglycerophosphate (PGP). Sixth, phosphatidylglycerophosphatase and protein-tyrosine phosphatase dephosphorylates PGP to form phosphatidylglycerol (PG). Last, cardiolipin synthase catalyzes the synthesis of cardiolipin by transferring a phosphatidyl group from a second CDP-diacylglycerol to PG. It requires a divalent metal cation cofactor. Newly synthesized cardiolipins undergo remodeling, a process carried out by the enzyme tafazzin. A mutated tafazzin gene disrupts this post-synthetic remodeling and causes Barth syndrome (BTHS), an X-linked human disease (PMID: 16973164). BTHS patients seem to lack acyl specificity and consequently, many potential cardiolipin species can exist (PMID: 16226238).

## Steps
1. NADH + Dihydroxyacetone phosphate + Hydrogen Ion => NAD + Glycerol 3-phosphate; catalyst: Glycerol-3-phosphate dehydrogenase [NAD(+)], cytoplasmic (GPD1)
2. Isododecanoyl-CoA + Glycerol 3-phosphate => Coenzyme A + LPA(i-12:0/0:0); catalyst: Glycerol-3-phosphate acyltransferase 1, mitochondrial (GPAM)
3. LPA(i-12:0/0:0) + Isohexadecanoyl-CoA => Coenzyme A + PA(i-12:0/i-16:0); catalyst: 1-acyl-sn-glycerol-3-phosphate acyltransferase epsilon (AGPAT5)
4. Cytidine triphosphate + PA(i-12:0/i-16:0) => CDP-DG(i-12:0/i-16:0) + Pyrophosphate; catalyst: Phosphatidate cytidylyltransferase 2 (CDS2); EC 2.7.7.41
5. CDP-DG(i-12:0/i-16:0) + Glycerol 3-phosphate => Cytidine monophosphate + PGP(i-12:0/i-16:0); catalyst: CDP-diacylglycerol--glycerol-3-phosphate 3-phosphatidyltransferase, mitochondrial (PGS1); EC 2.7.8.5
6. Water + PGP(i-12:0/i-16:0) => PG(i-12:0/i-16:0) + Phosphate; catalyst: Phosphatidylglycerophosphatase and protein-tyrosine phosphatase 1 (PTPMT1)
7. CDP-DG(a-21:0/i-13:0) + PG(i-12:0/i-16:0) => Cytidine monophosphate + CL(i-12:0/i-16:0/a-21:0/i-13:0); catalyst: Cardiolipin synthase (CRLS1)

## Linked pathways
Glycolysis via Dihydroxyacetone phosphate

## Proteins
Phosphatidate cytidylyltransferase 2 (CDS2, O95674); Cardiolipin synthase (CRLS1, Q9UJA2); CDP-diacylglycerol--glycerol-3-phosphate 3-phosphatidyltransferase, mitochondrial (PGS1, Q32NB8); Glycerol-3-phosphate acyltransferase 1, mitochondrial (GPAM, Q9HCL2); Glycerol-3-phosphate dehydrogenase [NAD(+)], cytoplasmic (GPD1, P21695); Phosphatidylglycerophosphatase and protein-tyrosine phosphatase 1 (PTPMT1, Q8WUK0); 1-acyl-sn-glycerol-3-phosphate acyltransferase epsilon (AGPAT5, Q9NUQ2)

## Metabolites
CDP-DG(a-21:0/i-13:0); CDP-DG(i-12:0/i-16:0); CL(i-12:0/i-16:0/a-21:0/i-13:0); Coenzyme A; Cytidine monophosphate; Cytidine triphosphate; Dihydroxyacetone phosphate; Glycerol 3-phosphate; Hydrogen Ion; Isododecanoyl-CoA; Isohexadecanoyl-CoA; LPA(i-12:0/0:0); NAD; NADH; PA(i-12:0/i-16:0); PG(i-12:0/i-16:0); PGP(i-12:0/i-16:0); Phosphate; Pyrophosphate; Water

## References
PMID 16678169, PMID 21173190, PMID 22409430, PMID 18238778, PMID 16460752, PMID 24549054, PMID 7772607, PMID 14702039, PMID 17974005